One subsystem of AGORA2 Yersinia enterocolitica subsp palearctica 647 5307, a genome-scale metabolic model of Yersinia enterocolitica subsp palearctica 647 5307, version 2.01: 207 reactions and 71 genes (part 1 of 2).

- 1-alkyl-sn-glycerol 3-phosphate(1-) + Acetyl-CoA + H+ <=> 2-Acetyl-1-alkyl-sn-glycero-3-phosphate + CoA in the cytosol. Acetyl-CoA:1-alkyl-sn-glycero-3-phosphate 2-O-acetyltransferase, encoded by WP_005161241.1 or YEPA_RS05710.
- 14-methyl-hexa-decanoyl-ACP + CoA <=> acyl carrier protein + fa12coa,Anteiso-C17:0 CoA Anteisoheptadecanoyl-CoA in the cytosol. 14-methyl-hexa-decanoyl-ACP[acyl-carrier-protein] transferase (EC 2.3.1.180), encoded by WP_005157943.1 or YEPA_RS13875.
- 2-methylbutanoyl-CoA(4-) + acyl carrier protein <=> 2-methylbutanoyl-ACP,2-methylbutyryl-ACP + CoA in the cytosol. 2-methylbutanoyl-CoA[acyl-carrier-protein] transferase (EC 2.3.1.180), encoded by WP_005157943.1 or YEPA_RS13875.
- 12-methyl-tetra-decanoyl-ACP + CoA <=> acyl carrier protein + fa4coa,Anteiso-C15:0 CoA Anteisopentadecanoyl-CoA in the cytosol. 12-methyl-tetra-decanoyl-ACP[acyl-carrier-protein] transferase (EC 2.3.1.180), encoded by WP_005157943.1 or YEPA_RS13875.
- acyl carrier protein + isobutyryl-CoA(4-) <=> 2-methylpropionyl-ACP,isobutyryl-ACP + CoA in the cytosol. 2-methylpropionyl-CoA[acyl-carrier-protein] transferase (EC 2.3.1.180), encoded by WP_005157943.1 or YEPA_RS13875.
- 14-methyl-pentadecanoyl-ACP + CoA <=> acyl carrier protein + fa6coa,Iso-C16:0 CoA Isohexadecanoyl-CoA in the cytosol. 14-methyl-pentadecanoyl-ACP[acyl-carrier-protein] transferase (EC 2.3.1.180), encoded by YEPA_RS13875 or WP_005157943.1.
- 15-methyl-hexa-decanoyl-ACP + CoA <=> acyl carrier protein + fa11coa, Iso-C17:0 CoA Isoheptadecanoyl-CoA in the cytosol. 15-methyl-hexa-decanoyl-ACP[acyl-carrier-protein] transferase (EC 2.3.1.180), encoded by WP_005157943.1 or YEPA_RS13875.
- 13-methyl-tetra-decanoyl-ACP + CoA <=> acyl carrier protein + fa3coa,Iso-C15:0 CoA Isopentadecanoyl-CoA in the cytosol. 13-methyl-tetra-decanoyl-ACP[acyl-carrier-protein] transferase (EC 2.3.1.180), encoded by YEPA_RS13875 or WP_005157943.1.
- 12-methyl-tridecanoyl-ACP + CoA <=> acyl carrier protein + fa1coa,Iso-C14:0 CoA Isotetradecanoyl-CoA in the cytosol. 12-methyl-tridecanoyl-ACP[acyl-carrier-protein] transferase (EC 2.3.1.180), encoded by WP_005157943.1 or YEPA_RS13875.
- acyl carrier protein + Isovaleryl-CoA <=> 3-methylbutanoyl-ACP,isovaleryl-ACP + CoA in the cytosol. 3-methylbutanoyl-CoA[acyl-carrier-protein] transferase (EC 2.3.1.180), encoded by YEPA_RS13875 or WP_005157943.1.
- CoA + Palmitoyl-ACP (n-C16:0ACP) <=> acyl carrier protein + Palmitoyl-CoA (n-C16:0CoA) in the cytosol. hexadecanoyl-ACP[acyl-carrier-protein] transferase (EC 2.3.1.180), encoded by WP_005157943.1 or YEPA_RS13875.
- CoA + Octadecanoyl-ACP (n-C18:0ACP) <=> acyl carrier protein + Stearoyl-CoA (n-C18:0CoA) in the cytosol. stearyl-ACP[acyl-carrier-protein] transferase (EC 2.3.1.180), encoded by YEPA_RS13875 or WP_005157943.1.
- CoA + Myristoyl-ACP (n-C14:0ACP) <=> acyl carrier protein + Tetradecanoyl-CoA (n-C14:0CoA) in the cytosol. tetradecanoyl-ACP[acyl-carrier-protein] transferase (EC 2.3.1.180), encoded by YEPA_RS13875 or WP_005157943.1.
- 1-tetradecanoyl-sn-glycerol 3-phosphate + Tetradecanoyl-CoA (n-C14:0CoA) => CoA + 1,2-ditetradecanoyl-sn-glycerol 3-phosphate in the cytosol. myristoyl-1-acylglycerol-3-phosphate O-acyltransferase (EC 2.3.1.51), encoded by WP_005160762.1 or YEPA_RS18805.
- CTP + H+ + 1,2-ditetradecanoyl-sn-glycerol 3-phosphate => CDP-1,2-ditetradecanoylglycerol + Diphosphate in the cytosol. CDP-diacylglycerol synthetase (n-C14:0) (EC 2.7.7.41), encoded by WP_005164047.1 or YEPA_RS10125.
- CDP-1,2-ditetradecanoylglycerol + H2O => CMP + 2 H+ + 1,2-ditetradecanoyl-sn-glycerol 3-phosphate in the cytosol. CDP-Diacylglycerol pyrophostatase (n-C14:0) (EC 3.6.1.26), encoded by YEPA_RS06445.
- CDP-1,2-ditetradecanoylglycerol + Glycerol 3-phosphate => CMP + H+ + Phosphatidylglycerophosphate (ditetradecanoyl, n-C14:0) in the cytosol. Phosphatidylglycerol synthase (n-C14:0) (EC 2.7.8.5), encoded by YEPA_RS05285 or WP_005160174.1_A or WP_005160174.1_B or YEPA_RS00020.
- H2O + Phosphatidylglycerophosphate (ditetradecanoyl, n-C14:0) => Phosphatidylglycerol (ditetradecanoyl, n-C14:0) + phosphate in the cytosol. phosphatidylglycerol phosphate phosphatase (n-C14:0) (EC 3.1.3.27), encoded by (WP_005166509.1 or YEPA_RS16945) or (YEPA_RS11540 or WP_005165842.1).
- 2 Phosphatidylglycerol (ditetradecanoyl, n-C14:0) <=> cardiolipin (tetratetradecanoyl, n-C14:0) + Glycerol in the cytosol. myristoyl-cardiolipin synthase (EC 2.7.8.-), encoded by YEPA_RS11380.
- 2 Phosphatidylglycerol (dihexadecanoyl, n-C16:0) <=> cardiolipin (tetrahexadecanoyl, n-C16:0) + Glycerol in the cytosol. palmitoyl-cardiolipin synthase (EC 2.7.8.-), encoded by YEPA_RS11380.
- 2 Phosphatidylglycerol (dioctadecanoyl, n-C18:0) <=> cardiolipin (tetraoctadecanoyl, n-C18:0) + Glycerol in the cytosol. stearoyl-cardiolipin synthase (EC 2.7.8.-), encoded by YEPA_RS11380.
- 2 Phosphatidylglycerol (12-methyl-tetradecanoyl, anteiso-C15) <=> cardiolipin (12-methyl-tetradecanoyl, anteiso-C15) + Glycerol in the cytosol. anteisopentadecanoyl-cardiolipin synthase (EC 2.7.8.-), encoded by YEPA_RS11380.
- 2 Phosphatidylglycerol (14-methyl-hexadecanoyl, anteiso-C17) <=> cardiolipin (14-methyl-hexadecanoyl, anteiso-C17) + Glycerol in the cytosol. anteisoheptadecanoyl-cardiolipin synthase (EC 2.7.8.-), encoded by YEPA_RS11380.
- 2 Phosphatidylglycerol (12-methyltridecanoyl, iso-C14) <=> cardiolipin (12-methyl-tridecanoyl, iso-C14) + Glycerol in the cytosol. isotetradecanoyl-cardiolipin synthase (EC 2.7.8.-), encoded by YEPA_RS11380.
- 2 Phosphatidylglycerol (13-methyltetradecanoyl, iso-C15) <=> cardiolipin (13-methyl-tetradecanoyl, iso-C15) + Glycerol in the cytosol. isopentadecanoyl-cardiolipin synthase (EC 2.7.8.-), encoded by YEPA_RS11380.
- 2 Phosphatidylglycerol (14-methylpentadecanoyl, iso-C16) <=> cardiolipin (14-methyl-pentadecanoyl, iso-C16) + Glycerol in the cytosol. isohexadecanoyl-cardiolipin synthase (EC 2.7.8.-), encoded by YEPA_RS11380.
- 2 Phosphatidylglycerol (15-methyl-hexadecanoyl, iso-C17) <=> cardiolipin (15-methyl-hexadecanoyl, iso-C17) + Glycerol in the cytosol. isoheptadecanoyl-cardiolipin synthase (EC 2.7.8.-), encoded by YEPA_RS11380.
- Glycerol + NAD+ => glycerone + H+ + NADH in the cytosol. Glycerol dehydrogenase (EC 1.1.1.6), encoded by (YEPA_RS14790 or WP_005159135.1 or YEPA_RS08565) or (WP_005159135.1 or YEPA_RS08565 or YEPA_RS14790).
- ATP + Glycerol => ADP + Glycerol 3-phosphate + H+ in the cytosol. Glycerol Kinase (EC 2.7.1.30), encoded by YEPA_RS00960 or WP_005163879.1.
- Dodecanoyl-ACP (n-C12:0ACP) + Glycerol 3-phosphate => 1-acyl-sn-glycerol 3-phosphate(2-) + acyl carrier protein in the cytosol. glycerol-3-phosphate acyltransferase (C12:0) (EC 2.3.1.15), encoded by (YEPA_RS20095 or WP_005160822.1) or (YEPA_RS18930 and YEPA_RS13885).
- 1-acyl-sn-glycerol 3-phosphate(2-) + Dodecanoyl-ACP (n-C12:0ACP) => acyl carrier protein + 1,2-didodecanoyl-sn-glycerol 3-phosphate in the cytosol. 1-tetradecanoyl-sn-glycerol 3-phosphate O-acyltransferase (n-C12:0) (EC 2.3.1.51), encoded by YEPA_RS18805 or WP_005160762.1.
- CTP + H+ + 1,2-didodecanoyl-sn-glycerol 3-phosphate => CDP-1,2-didodecanoylglycerol + Diphosphate in the cytosol. CDP-diacylglycerol synthetase (n-C12:0) (EC 2.7.7.41), encoded by WP_005164047.1 or YEPA_RS10125.
- CDP-1,2-didodecanoylglycerol + H2O => CMP + 2 H+ + 1,2-didodecanoyl-sn-glycerol 3-phosphate in the cytosol. CDP-Diacylglycerol pyrophostatase (n-C12:0) (EC 3.6.1.26), encoded by YEPA_RS06445.
- CDP-1,2-didodecanoylglycerol + Glycerol 3-phosphate => CMP + H+ + Phosphatidylglycerophosphate (didodecanoyl, n-C12:0) in the cytosol. Phosphatidylglycerol synthase (n-C12:0) (EC 2.7.8.5), encoded by WP_005160174.1_A or YEPA_RS05285 or WP_005160174.1_B or YEPA_RS00020.
- H2O + Phosphatidylglycerophosphate (didodecanoyl, n-C12:0) => Phosphatidylglycerol (didodecanoyl, n-C12:0) + phosphate in the cytosol. phosphatidylglycerol phosphate phosphatase (n-C14:0) (EC 3.1.3.27), encoded by (YEPA_RS16945 or WP_005166509.1) or (WP_005165842.1 or YEPA_RS11540).
- CDP-1,2-didodecanoylglycerol + L-serine => CMP + H+ + phosphatidylserine (didodecanoyl, n-C12:0) in the cytosol. Phosphatidylserine syntase (n-C12:0) (EC 2.7.8.8), encoded by YEPA_RS17450.
- H+ + phosphatidylserine (didodecanoyl, n-C12:0) => CO2 + phosphatidylethanolamine (didodecanoyl, n-C12:0) in the cytosol. Phosphatidylserine decarboxylase (n-C12:0) (EC 4.1.1.65), encoded by WP_005156446.1 or YEPA_RS07770.
- 1-acyl-sn-glycerol 3-phosphate(2-) + H2O => laurate + Glycerol 3-phosphate + H+ in the cytosol. Lysophospholipase L1 (2-acylglycerophosphotidate, n-C12:0) (EC 3.1.1.5), encoded by WP_005166224.1 or YEPA_RS00405.
- Glycerol 3-phosphate + Myristoyl-ACP (n-C14:0ACP) => 1-tetradecanoyl-sn-glycerol 3-phosphate + acyl carrier protein in the cytosol. glycerol-3-phosphate acyltransferase (C14:0) (EC 2.3.1.15), encoded by (WP_005160822.1 or YEPA_RS20095) or (YEPA_RS18930 and YEPA_RS13885).
- 1-tetradecanoyl-sn-glycerol 3-phosphate + Myristoyl-ACP (n-C14:0ACP) => acyl carrier protein + 1,2-ditetradecanoyl-sn-glycerol 3-phosphate in the cytosol. 1-tetradecanoyl-sn-glycerol 3-phosphate O-acyltransferase (n-C14:0) (EC 2.3.1.51), encoded by WP_005160762.1 or YEPA_RS18805.
- 1-tetradecanoyl-sn-glycerol 3-phosphate + H2O => Glycerol 3-phosphate + H+ + tetradecanoate (n-C14:0) in the cytosol. Lysophospholipase L1 (2-acylglycerophosphotidate, n-C14:0) (EC 3.1.1.5), encoded by WP_005166224.1 or YEPA_RS00405.
- Glycerol 3-phosphate + cis-tetradec-7-enoyl-[acyl-carrier protein] (n-C14:1) => 1-tetradec-7-enoyl-sn-glycerol 3-phosphate + acyl carrier protein in the cytosol. glycerol-3-phosphate acyltransferase (C14:1) (EC 2.3.1.15), encoded by (WP_005160822.1 or YEPA_RS20095) or (YEPA_RS18930 and YEPA_RS13885).
- 1-tetradec-7-enoyl-sn-glycerol 3-phosphate + cis-tetradec-7-enoyl-[acyl-carrier protein] (n-C14:1) => acyl carrier protein + 1,2-ditetradec-7-enoyl-sn-glycerol 3-phosphate in the cytosol. 1-tetradec-7-enoyl-sn-glycerol 3-phosphate O-acyltransferase (n-C14:1) (EC 2.3.1.51), encoded by WP_005160762.1 or YEPA_RS18805.
- CTP + H+ + 1,2-ditetradec-7-enoyl-sn-glycerol 3-phosphate => CDP-1,2-ditetradec-7-enoylglycerol + Diphosphate in the cytosol. CDP-diacylglycerol synthetase (n-C14:1) (EC 2.7.7.41), encoded by WP_005164047.1 or YEPA_RS10125.
- CDP-1,2-ditetradec-7-enoylglycerol + H2O => CMP + 2 H+ + 1,2-ditetradec-7-enoyl-sn-glycerol 3-phosphate in the cytosol. CDP-Diacylglycerol pyrophostatase (n-C14:1) (EC 3.6.1.26), encoded by YEPA_RS06445.
- CDP-1,2-ditetradec-7-enoylglycerol + Glycerol 3-phosphate => CMP + H+ + Phosphatidylglycerophosphate (ditetradec-7-enoyl, n-C14:1) in the cytosol. Phosphatidylglycerol synthase (n-C14:1) (EC 2.7.8.5), encoded by WP_005160174.1_A or YEPA_RS05285 or WP_005160174.1_B or YEPA_RS00020.
- H2O + Phosphatidylglycerophosphate (ditetradec-7-enoyl, n-C14:1) => Phosphatidylglycerol (ditetradec-7-enoyl, n-C14:1) + phosphate in the cytosol. phosphatidylglycerol phosphate phosphatase (n-C14:1) (EC 3.1.3.27), encoded by (YEPA_RS16945 or WP_005166509.1) or (YEPA_RS11540 or WP_005165842.1).
- CDP-1,2-ditetradec-7-enoylglycerol + L-serine => CMP + H+ + phosphatidylserine (ditetradec-7-enoyl, n-C14:1) in the cytosol. Phosphatidylserine syntase (n-C14:1) (EC 2.7.8.8), encoded by YEPA_RS17450.
- H+ + phosphatidylserine (ditetradec-7-enoyl, n-C14:1) => CO2 + phosphatidylethanolamine (ditetradec-7-enoyl, n-C14:1) in the cytosol. Phosphatidylserine decarboxylase (n-C14:1) (EC 4.1.1.65), encoded by WP_005156446.1 or YEPA_RS07770.
- 1-tetradec-7-enoyl-sn-glycerol 3-phosphate + H2O => Glycerol 3-phosphate + H+ + tetradecenoate (n-C14:1) in the cytosol. Lysophospholipase L1 (2-acylglycerophosphotidate, n-C14:1) (EC 3.1.1.5), encoded by WP_005166224.1 or YEPA_RS00405.
- Glycerol 3-phosphate + Palmitoyl-ACP (n-C16:0ACP) => 1-hexadecanoyl-sn-glycerol 3-phosphate + acyl carrier protein in the cytosol. glycerol-3-phosphate acyltransferase (C16:0) (EC 2.3.1.15), encoded by (YEPA_RS20095 or WP_005160822.1) or (YEPA_RS18930 and YEPA_RS13885).
- 1-hexadecanoyl-sn-glycerol 3-phosphate + Palmitoyl-CoA (n-C16:0CoA) => CoA + 1,2-dihexadecanoyl-sn-glycerol 3-phosphate in the cytosol. palmitoyl-1-acylglycerol-3-phosphate O-acyltransferase (EC 2.3.1.51), encoded by WP_005160762.1 or YEPA_RS18805.
- CTP + H+ + 1,2-dihexadecanoyl-sn-glycerol 3-phosphate => CDP-1,2-dihexadecanoylglycerol + Diphosphate in the cytosol. CDP-diacylglycerol synthetase (n-C16:0) (EC 2.7.7.41), encoded by YEPA_RS10125 or WP_005164047.1.
- CDP-1,2-dihexadecanoylglycerol + H2O => CMP + 2 H+ + 1,2-dihexadecanoyl-sn-glycerol 3-phosphate in the cytosol. CDP-Diacylglycerol pyrophostatase (n-C16:0) (EC 3.6.1.26), encoded by YEPA_RS06445.
- CDP-1,2-dihexadecanoylglycerol + Glycerol 3-phosphate => CMP + H+ + Phosphatidylglycerophosphate (dihexadecanoyl, n-C16:0) in the cytosol. Phosphatidylglycerol synthase (n-C16:0) (EC 2.7.8.5), encoded by YEPA_RS05285 or WP_005160174.1_A or WP_005160174.1_B or YEPA_RS00020.
- H2O + Phosphatidylglycerophosphate (dihexadecanoyl, n-C16:0) => Phosphatidylglycerol (dihexadecanoyl, n-C16:0) + phosphate in the cytosol. phosphatidylglycerol phosphate phosphatase (n-C16:0) (EC 3.1.3.27), encoded by (YEPA_RS16945 or WP_005166509.1) or (YEPA_RS11540 or WP_005165842.1).
- CDP-1,2-dihexadecanoylglycerol + L-serine => CMP + H+ + phosphatidylserine (dihexadecanoyl, n-C16:0) in the cytosol. Phosphatidylserine syntase (n-C16:0) (EC 2.7.8.8), encoded by YEPA_RS17450.
- H+ + phosphatidylserine (dihexadecanoyl, n-C16:0) => CO2 + phosphatidylethanolamine (dihexadecanoyl, n-C16:0) in the cytosol. Phosphatidylserine decarboxylase (n-C16:0) (EC 4.1.1.65), encoded by YEPA_RS07770 or WP_005156446.1.
- 1-hexadecanoyl-sn-glycerol 3-phosphate + Palmitoyl-ACP (n-C16:0ACP) => acyl carrier protein + 1,2-dihexadecanoyl-sn-glycerol 3-phosphate in the cytosol. 1-hexadecanoyl-sn-glycerol 3-phosphate O-acyltransferase (n-C16:0) (EC 2.3.1.51), encoded by YEPA_RS18805 or WP_005160762.1.
- 1-hexadecanoyl-sn-glycerol 3-phosphate + H2O => Glycerol 3-phosphate + H+ + Hexadecanoate (n-C16:0) in the cytosol. Lysophospholipase L1 (2-acylglycerophosphotidate, n-C16:0) (EC 3.1.1.5), encoded by WP_005166224.1 or YEPA_RS00405.
- Glycerol 3-phosphate + cis-hexadec-9-enoyl-[acyl-carrier protein] (n-C16:1) => 1-hexadec-9-enoyl-sn-glycerol 3-phosphate + acyl carrier protein in the cytosol. glycerol-3-phosphate acyltransferase (C16:1) (EC 2.3.1.15), encoded by (YEPA_RS20095 or WP_005160822.1) or (YEPA_RS13885 and YEPA_RS18930).
- 1-hexadec-9-enoyl-sn-glycerol 3-phosphate + cis-hexadec-9-enoyl-[acyl-carrier protein] (n-C16:1) => acyl carrier protein + 1,2-dihexadec-9-enoyl-sn-glycerol 3-phosphate in the cytosol. 1-hexadec-7-enoyl-sn-glycerol 3-phosphate O-acyltransferase (n-C16:1) (EC 2.3.1.51), encoded by WP_005160762.1 or YEPA_RS18805.
- CTP + H+ + 1,2-dihexadec-9-enoyl-sn-glycerol 3-phosphate => CDP-1,2-dihexadec-9-enoylglycerol + Diphosphate in the cytosol. CDP-diacylglycerol synthetase (n-C16:1) (EC 2.7.7.41), encoded by WP_005164047.1 or YEPA_RS10125.
- CDP-1,2-dihexadec-9-enoylglycerol + H2O => CMP + 2 H+ + 1,2-dihexadec-9-enoyl-sn-glycerol 3-phosphate in the cytosol. CDP-Diacylglycerol pyrophostatase (n-C16:1) (EC 3.6.1.26), encoded by YEPA_RS06445.
- CDP-1,2-dihexadec-9-enoylglycerol + Glycerol 3-phosphate => CMP + H+ + Phosphatidylglycerophosphate (dihexadec-9-enoyl, n-C16:1) in the cytosol. Phosphatidylglycerol synthase (n-C16:1) (EC 2.7.8.5), encoded by YEPA_RS05285 or WP_005160174.1_A or WP_005160174.1_B or YEPA_RS00020.
- H2O + Phosphatidylglycerophosphate (dihexadec-9-enoyl, n-C16:1) => Phosphatidylglycerol (dihexadec-9-enoyl, n-C16:1) + phosphate in the cytosol. phosphatidylglycerol phosphate phosphatase (n-C16:1) (EC 3.1.3.27), encoded by (YEPA_RS16945 or WP_005166509.1) or (YEPA_RS11540 or WP_005165842.1).
- CDP-1,2-dihexadec-9-enoylglycerol + L-serine => CMP + H+ + phosphatidylserine (dihexadec-9-enoyl, n-C16:1) in the cytosol. Phosphatidylserine syntase (n-C16:1) (EC 2.7.8.8), encoded by YEPA_RS17450.
- H+ + phosphatidylserine (dihexadec-9-enoyl, n-C16:1) => CO2 + phosphatidylethanolamine (dihexadec-9enoyl, n-C16:1) in the cytosol. Phosphatidylserine decarboxylase (n-C16:1) (EC 4.1.1.65), encoded by YEPA_RS07770 or WP_005156446.1.
- 1-hexadec-9-enoyl-sn-glycerol 3-phosphate + H2O => Glycerol 3-phosphate + H+ + Hexadecenoate (n-C16:1) in the cytosol. Lysophospholipase L1 (2-acylglycerophosphotidate, n-C16:1) (EC 3.1.1.5), encoded by WP_005166224.1 or YEPA_RS00405.
- Glycerol 3-phosphate + Octadecanoyl-ACP (n-C18:0ACP) => 1-octadecanoyl-sn-glycerol 3-phosphate + acyl carrier protein in the cytosol. glycerol-3-phosphate acyltransferase (C18:0) (EC 2.3.1.15), encoded by (YEPA_RS20095 or WP_005160822.1) or (YEPA_RS13885 and YEPA_RS18930).
- 1-octadecanoyl-sn-glycerol 3-phosphate + Stearoyl-CoA (n-C18:0CoA) => CoA + 1,2-dioctadecanoyl-sn-glycerol 3-phosphate in the cytosol. stearoyl-1-acylglycerol-3-phosphate O-acyltransferase (EC 2.3.1.51), encoded by WP_005160762.1 or YEPA_RS18805.
- CTP + H+ + 1,2-dioctadecanoyl-sn-glycerol 3-phosphate => CDP-1,2-dioctadecanoylglycerol + Diphosphate in the cytosol. CDP-diacylglycerol synthetase (n-C18:0) (EC 2.7.7.41), encoded by WP_005164047.1 or YEPA_RS10125.
- CDP-1,2-dioctadecanoylglycerol + H2O => CMP + 2 H+ + 1,2-dioctadecanoyl-sn-glycerol 3-phosphate in the cytosol. CDP-Diacylglycerol pyrophostatase (n-C18:0) (EC 3.6.1.26), encoded by YEPA_RS06445.
- CDP-1,2-dioctadecanoylglycerol + Glycerol 3-phosphate => CMP + H+ + Phosphatidylglycerophosphate (dioctadecanoyl, n-C18:0) in the cytosol. Phosphatidylglycerol synthase (n-C18:0) (EC 2.7.8.5), encoded by YEPA_RS00020 or WP_005160174.1_B or YEPA_RS05285 or WP_005160174.1_A.
- H2O + Phosphatidylglycerophosphate (dioctadecanoyl, n-C18:0) => Phosphatidylglycerol (dioctadecanoyl, n-C18:0) + phosphate in the cytosol. phosphatidylglycerol phosphate phosphatase (n-C18:0) (EC 3.1.3.27), encoded by (YEPA_RS16945 or WP_005166509.1) or (YEPA_RS11540 or WP_005165842.1).
- CDP-1,2-dioctadecanoylglycerol + L-serine => CMP + H+ + phosphatidylserine (dioctadecanoyl, n-C18:0) in the cytosol. Phosphatidylserine syntase (n-C18:0) (EC 2.7.8.8), encoded by YEPA_RS17450.
- H+ + phosphatidylserine (dioctadecanoyl, n-C18:0) => CO2 + phosphatidylethanolamine (dioctadecanoyl, n-C18:0) in the cytosol. Phosphatidylserine decarboxylase (n-C18:0) (EC 4.1.1.65), encoded by YEPA_RS07770 or WP_005156446.1.
- 1-octadecanoyl-sn-glycerol 3-phosphate + Octadecanoyl-ACP (n-C18:0ACP) => acyl carrier protein + 1,2-dioctadecanoyl-sn-glycerol 3-phosphate in the cytosol. 1-octadecanoyl-sn-glycerol 3-phosphate O-acyltransferase (n-C18:0) (EC 2.3.1.51), encoded by WP_005160762.1 or YEPA_RS18805.
- 1-octadecanoyl-sn-glycerol 3-phosphate + H2O => Glycerol 3-phosphate + H+ + octadecanoate (n-C18:0) in the cytosol. Lysophospholipase L1 (2-acylglycerophosphotidate, n-C18:0) (EC 3.1.1.5), encoded by WP_005166224.1 or YEPA_RS00405.
- Glycerol 3-phosphate + cis-octadec-11-enoyl-[acyl-carrier protein] (n-C18:1) => 1-octadec-11-enoyl-sn-glycerol 3-phosphate + acyl carrier protein in the cytosol. glycerol-3-phosphate acyltransferase (C18:1) (EC 2.3.1.15), encoded by (YEPA_RS20095 or WP_005160822.1) or (YEPA_RS13885 and YEPA_RS18930).
- 1-octadec-11-enoyl-sn-glycerol 3-phosphate + cis-octadec-11-enoyl-[acyl-carrier protein] (n-C18:1) => acyl carrier protein + 1,2-dioctadec-11-enoyl-sn-glycerol 3-phosphate in the cytosol. 1-octadec-7-enoyl-sn-glycerol 3-phosphate O-acyltransferase (n-C18:1) (EC 2.3.1.51), encoded by WP_005160762.1 or YEPA_RS18805.
- CTP + H+ + 1,2-dioctadec-11-enoyl-sn-glycerol 3-phosphate => CDP-1,2-dioctadec-11-enoylglycerol + Diphosphate in the cytosol. CDP-diacylglycerol synthetase (n-C18:1) (EC 2.7.7.41), encoded by WP_005164047.1 or YEPA_RS10125.
- CDP-1,2-dioctadec-11-enoylglycerol + H2O => CMP + 2 H+ + 1,2-dioctadec-11-enoyl-sn-glycerol 3-phosphate in the cytosol. CDP-Diacylglycerol pyrophostatase (n-C18:1) (EC 3.6.1.26), encoded by YEPA_RS06445.
- CDP-1,2-dioctadec-11-enoylglycerol + Glycerol 3-phosphate => CMP + H+ + Phosphatidylglycerophosphate (dioctadec-11-enoyl, n-C18:1) in the cytosol. Phosphatidylglycerol synthase (n-C18:1) (EC 2.7.8.5), encoded by WP_005160174.1_B or YEPA_RS00020 or YEPA_RS05285 or WP_005160174.1_A.
- H2O + Phosphatidylglycerophosphate (dioctadec-11-enoyl, n-C18:1) => Phosphatidylglycerol (dioctadec-11-enoyl, n-C18:1) + phosphate in the cytosol. phosphatidylglycerol phosphate phosphatase (n-C18:1) (EC 3.1.3.27), encoded by (WP_005166509.1 or YEPA_RS16945) or (YEPA_RS11540 or WP_005165842.1).
- CDP-1,2-dioctadec-11-enoylglycerol + L-serine => CMP + H+ + phosphatidylserine (dioctadec-11-enoyl, n-C18:1) in the cytosol. Phosphatidylserine syntase (n-C18:1) (EC 2.7.8.8), encoded by YEPA_RS17450.
- H+ + phosphatidylserine (dioctadec-11-enoyl, n-C18:1) => CO2 + phosphatidylethanolamine (dioctadec-11-enoyl, n-C18:1) in the cytosol. Phosphatidylserine decarboxylase (n-C18:1) (EC 4.1.1.65), encoded by WP_005156446.1 or YEPA_RS07770.
- 1-octadec-11-enoyl-sn-glycerol 3-phosphate + H2O => Glycerol 3-phosphate + H+ + octadecenoate (n-C18:1) in the cytosol. Lysophospholipase L1 (2-acylglycerophosphotidate, n-C18:1) (EC 3.1.1.5), encoded by YEPA_RS00405 or WP_005166224.1.
- fa4coa,Anteiso-C15:0 CoA Anteisopentadecanoyl-CoA + Glycerol 3-phosphate + H+ => 1-anteisopentadecanoyl-sn-glycerol 3-phosphate (12-methyl-tetradecanoyl, anteiso-C15) + CoA in the cytosol. anteisopentadecanoyl-glycerol-3-phosphate O-acyltransferase (EC 2.3.1.15), encoded by (WP_005160822.1 or YEPA_RS20095) or (YEPA_RS13885 and YEPA_RS18930).
- 1-anteisopentadecanoyl-sn-glycerol 3-phosphate (12-methyl-tetradecanoyl, anteiso-C15) + fa4coa,Anteiso-C15:0 CoA Anteisopentadecanoyl-CoA => CoA + H+ + 1,2-dianteisopentadecanoyl-sn-glycerol 3-phosphate (12-methyl-tetradecanoyl, anteiso-C15) in the cytosol. anteisopentadecanoyl-1-acylglycerol-3-phosphate O-acyltransferase (EC 2.3.1.51), encoded by YEPA_RS18805 or WP_005160762.1.
- CTP + H+ + 1,2-dianteisopentadecanoyl-sn-glycerol 3-phosphate (12-methyl-tetradecanoyl, anteiso-C15) => CDP-1,2-dianteisopentadecanoylglycerol (12-methyl-tetradecanoyl, anteiso-C15) + Diphosphate in the cytosol. anteisopentadecanoyl-phosphatidate cytidylyltransferase (EC 2.7.7.41), encoded by YEPA_RS10125 or WP_005164047.1.
- CDP-1,2-dianteisopentadecanoylglycerol (12-methyl-tetradecanoyl, anteiso-C15) + Glycerol 3-phosphate => CMP + H+ + Phosphatidylglycerophosphate (12-methyl-tetradecanoyl, anteiso-C15) in the cytosol. anteisopentadecanoyl-CDPdiacylglycerolsn-glycerol-3-phosphate 3-phosphatidyltransferase (EC 2.7.8.5), encoded by YEPA_RS00020 or WP_005160174.1_B or WP_005160174.1_A or YEPA_RS05285.
- H2O + Phosphatidylglycerophosphate (12-methyl-tetradecanoyl, anteiso-C15) => Phosphatidylglycerol (12-methyl-tetradecanoyl, anteiso-C15) + phosphate in the cytosol. anteisopentadecanoyl-Phosphatidylglycerophosphate phosphohydrolase (EC 3.1.3.27), encoded by (WP_005166509.1 or YEPA_RS16945) or (WP_005165842.1 or YEPA_RS11540).
- CDP-1,2-dianteisopentadecanoylglycerol (12-methyl-tetradecanoyl, anteiso-C15) + L-serine => CMP + H+ + Phosphatidylserine (12-methyl-tetradecanoyl, anteiso-C15) in the cytosol. anteisopentadecanoyl-CDPdiacylglycerol-serine O-phosphatidyltransferase (EC 2.7.8.8), encoded by YEPA_RS17450.
- H+ + Phosphatidylserine (12-methyl-tetradecanoyl, anteiso-C15) => CO2 + Phosphatidylethanolamine (12-methyl-tetradecanoyl, anteiso-C15) in the cytosol. anteisopentadecanoyl-phosphatidylserine decarboxylase (EC 4.1.1.65), encoded by YEPA_RS07770 or WP_005156446.1.
- fa12coa,Anteiso-C17:0 CoA Anteisoheptadecanoyl-CoA + Glycerol 3-phosphate => 1-anteisoheptadecanoyl-sn-glycerol 3-phosphate (14-methyl-hexadecanoyl, anteiso-C17) + CoA in the cytosol. anteisoheptadecanoyl-glycerol-3-phosphate O-acyltransferase (EC 2.3.1.15), encoded by (WP_005160822.1 or YEPA_RS20095) or (YEPA_RS13885 and YEPA_RS18930).
- 1-anteisoheptadecanoyl-sn-glycerol 3-phosphate (14-methyl-hexadecanoyl, anteiso-C17) + fa12coa,Anteiso-C17:0 CoA Anteisoheptadecanoyl-CoA => CoA + 1,2-dianteisoheptadecanoyl-sn-glycerol 3-phosphate (14-methyl-hexadecanoyl, anteiso-C17) in the cytosol. anteisoheptadecanoyl-1-acylglycerol-3-phosphate O-acyltransferase (EC 2.3.1.51), encoded by WP_005160762.1 or YEPA_RS18805.
- CTP + H+ + 1,2-dianteisoheptadecanoyl-sn-glycerol 3-phosphate (14-methyl-hexadecanoyl, anteiso-C17) => CDP-1,2-dianteisoheptadecanoylglycerol (14-methyl-hexadecanoyl, anteiso-C17) + Diphosphate in the cytosol. anteisoheptadecanoyl-phosphatidate cytidylyltransferase (EC 2.7.7.41), encoded by WP_005164047.1 or YEPA_RS10125.
- CDP-1,2-dianteisoheptadecanoylglycerol (14-methyl-hexadecanoyl, anteiso-C17) + Glycerol 3-phosphate => CMP + H+ + Phosphatidylglycerophosphate (14-methyl-hexadecanoyl, anteiso-C17) in the cytosol. anteisoheptadecanoyl-CDPdiacylglycerolsn-glycerol-3-phosphate 3-phosphatidyltransferase (EC 2.7.8.5), encoded by WP_005160174.1_B or YEPA_RS00020 or WP_005160174.1_A or YEPA_RS05285.
- H2O + Phosphatidylglycerophosphate (14-methyl-hexadecanoyl, anteiso-C17) => Phosphatidylglycerol (14-methyl-hexadecanoyl, anteiso-C17) + phosphate in the cytosol. anteisoheptadecanoyl-Phosphatidylglycerophosphate phosphohydrolase (EC 3.1.3.27), encoded by (WP_005166509.1 or YEPA_RS16945) or (YEPA_RS11540 or WP_005165842.1).
- CDP-1,2-dianteisoheptadecanoylglycerol (14-methyl-hexadecanoyl, anteiso-C17) + L-serine => CMP + H+ + Phosphatidylserine (14-methyl-hexadecanoyl, anteiso-C17) in the cytosol. anteisoheptadecanoyl-CDPdiacylglycerol-serine O-phosphatidyltransferase (EC 2.7.8.8), encoded by YEPA_RS17450.
- H+ + Phosphatidylserine (14-methyl-hexadecanoyl, anteiso-C17) => CO2 + Phosphatidylethanolamine (14-methyl-hexadecanoyl, anteiso-C17) in the cytosol. anteisoheptadecanoyl-phosphatidylserine decarboxylase (EC 4.1.1.65), encoded by WP_005156446.1 or YEPA_RS07770.
- Glycerol 3-phosphate + H+ + fa1coa,Iso-C14:0 CoA Isotetradecanoyl-CoA => 1-isotetradecanoyl-sn-glycerol 3-phosphate (12-methyl-tridecanoyl, iso-C14) + CoA in the cytosol. isotetradecanoyl-glycerol-3-phosphate O-acyltransferase (EC 2.3.1.15), encoded by (WP_005160822.1 or YEPA_RS20095) or (YEPA_RS18930 and YEPA_RS13885).
- 1-isotetradecanoyl-sn-glycerol 3-phosphate (12-methyl-tridecanoyl, iso-C14) + fa1coa,Iso-C14:0 CoA Isotetradecanoyl-CoA => CoA + H+ + 1,2-diisotetradecanoyl-sn-glycerol 3-phosphate (12-methyl-tridecanoyl, iso-C14) in the cytosol. isotetradecanoyl-1-acylglycerol-3-phosphate O-acyltransferase (EC 2.3.1.51), encoded by WP_005160762.1 or YEPA_RS18805.

Subsystem: Glycerophospholipid metabolism